Purine metabolism in Lactiplantibacillus plantarum
Subsystem of Lactobacillus plantarum strain Nizo2029 (Tjmoutinho/Lactobacillus), a genome-scale metabolic model of Lactiplantibacillus plantarum. It holds 46 reactions and 39 genes.
The model file names no subsystems; reactions are grouped by the subsystem or pathway that their identifiers have in BiGG, VMH, KEGG or MetaCyc, so a group may be only a fragment of its pathway.

1. ATP phosphohydrolase (protein-secreting), EC 3.6.1.15, 3.6.1.3, 3.6.1.5
   H2O + ATP → ADP + Phosphate + H+  (cytosol)
   Genes: 1590_._231_._peg_._1822 or 1590_._231_._peg_._2283

2. ATP:adenylylsulfate 3'-phosphotransferase, EC 2.7.1.25
   ATP + APS ⇌ ADP + 3-phosphoadenylylsulfate + H+  (cytosol)
   Genes: 1590_._231_._peg_._2779

3. guanosine-3',5'-bis(diphosphate) 3'-diphosphohydrolase, EC 3.1.7.2
   H2O + Guanosine 3',5'-bis(diphosphate) → PPi + GDP  (cytosol)
   Genes: 1590_._231_._peg_._833

4. ATP:AMP phosphotransferase, EC 2.7.4.3
   ATP + AMP + H+ ⇌ 2 ADP  (cytosol)
   Genes: 1590_._231_._peg_._1450

5. 2'-Deoxyguanosine 5'-triphosphate:oxydized-thioredoxin 2'-oxidoreductase, EC 1.17.4.2
   GTP + trdrd → H2O + dGTP + trdox  (cytosol)
   Genes: 1590_._231_._peg_._441

6. ATP:dGDP phosphotransferase, EC 2.7.4.6
   ATP + dGDP ⇌ ADP + dGTP  (cytosol)
   Genes: 1590_._231_._peg_._1607

7. ATP:deoxyguanosine 5'-phosphotransferase, EC 2.7.1.113
   ATP + Deoxyguanosine ⇌ ADP + H+ + dGMP  (cytosol)
   Genes: ((1590_._231_._peg_._2374 or 1590_._231_._peg_._2812) and (1590_._231_._peg_._2374 or 1590_._231_._peg_._2812)) or (1590_._231_._peg_._2374 or 1590_._231_._peg_._2812)

8. ATP:(d)GMP phosphotransferase, EC 2.7.4.12, 2.7.4.8
   ATP + H+ + dGMP ⇌ ADP + dGDP  (cytosol)
   Genes: 1590_._231_._peg_._1563 or 1590_._231_._peg_._1563

9. Adenosine ribohydrolase, EC 3.2.2.1, 3.2.2.7, 3.2.2.8
   H2O + Adenosine ⇌ D-Ribose + Adenine  (cytosol)
   Genes: 1590_._231_._peg_._2082

10. Xanthosine ribohydrolase, EC 3.2.2.1, 3.2.2.8
   H2O + Xanthosine ⇌ D-Ribose + XAN  (cytosol)
   Genes: 1590_._231_._peg_._2082

11. Inosine ribohydrolase, EC 3.2.2.1, 3.2.2.2, 3.2.2.8
   H2O + Inosine ⇌ D-Ribose + HYXN  (cytosol)
   Genes: 1590_._231_._peg_._2082

12. Guanosine ribohydrolase, EC 3.2.2.1, 3.2.2.8
   H2O + Guanosine ⇌ D-Ribose + Guanine  (cytosol)
   Genes: 1590_._231_._peg_._2082

13. GMP:diphosphate 5-phospho-alpha-D-ribosyltransferase, EC 2.4.2.22, 2.4.2.7, 2.4.2.8
   PRPP + Guanine → PPi + H+ + GMP  (cytosol)
   Genes: 1590_._231_._peg_._1731

14. inosine-5'-phosphate:NADP+ oxidoreductase (aminating), EC 1.6.6.8, 1.7.1.7
   NADPH + 2 H+ + GMP → NADP + NH3 + IMP  (cytosol)
   Genes: 1590_._231_._peg_._2664

15. IMP:L-aspartate ligase (GDP-forming), EC 6.3.4.4
   GTP + L-Aspartate + IMP → Phosphate + GDP + 2 H+ + Adenylosuccinate  (cytosol)
   Genes: 1590_._231_._peg_._2663

16. N6-(1,2-dicarboxyethyl)AMP AMP-lyase (fumarate-forming), EC 4.3.2.2
   Adenylosuccinate ⇌ AMP + Fumarate  (cytosol)
   Genes: 1590_._231_._peg_._2662 or 1590_._231_._peg_._2662

17. 1-(5'-Phosphoribosyl)-5-amino-4-(N-succinocarboxamide)-imidazole AMP-lyase, EC 4.3.2.2
   SAICAR ⇌ H+ + Fumarate + AICAR  (cytosol)
   Genes: 1590_._231_._peg_._2662 or 1590_._231_._peg_._2662

18. 10-Formyltetrahydrofolate:5'-phosphoribosyl-5-amino-4-imidazolecarboxamide formyltransferase, EC 2.1.2.3
   10-Formyltetrahydrofolate + AICAR ⇌ Tetrahydrofolate + FAICAR  (cytosol)
   Genes: 1590_._231_._peg_._462 and 1590_._231_._peg_._462

19. 10-Formyltetrahydrofolate:5'-phosphoribosylglycinamide formyltransferase, EC 2.1.2.2
   10-Formyltetrahydrofolate + GAR ⇌ H+ + Tetrahydrofolate + N-Formyl-GAR  (cytosol)
   Genes: 1590_._231_._peg_._461 or 1590_._231_._peg_._461

20. 5'-Phosphoribosylformylglycinamide:L-glutamine amido-ligase (ADP-forming), EC 6.3.5.3
   H2O + ATP + L-Glutamine + N-Formyl-GAR → ADP + Phosphate + L-Glutamate + H+ + 5'-Phosphoribosylformylglycinamidine  (cytosol)
   Genes: 1590_._231_._peg_._456 and 1590_._231_._peg_._457 and 1590_._231_._peg_._458

21. 2-(Formamido)-N1-(5-phosphoribosyl)acetamidine cyclo-ligase (ADP-forming), EC 6.3.3.1
   ATP + 5'-Phosphoribosylformylglycinamidine ⇌ ADP + Phosphate + H+ + AIR  (cytosol)
   Genes: 1590_._231_._peg_._460 or 1590_._231_._peg_._460

22. IMP 1,2-hydrolase (decyclizing), EC 2.1.2.3, 3.5.4.10
   H2O + IMP ⇌ FAICAR  (cytosol)
   Genes: 1590_._231_._peg_._462 and 1590_._231_._peg_._462

23. IMP:NAD+ oxidoreductase, EC 1.1.1.205
   H2O + NAD + IMP ⇌ NADH + H+ + XMP  (cytosol)
   Genes: 1590_._231_._peg_._2599

24. ATP:GMP phosphotransferase, EC 2.7.4.8
   ATP + H+ + GMP ⇌ ADP + GDP  (cytosol)
   Genes: 1590_._231_._peg_._1563 or 1590_._231_._peg_._1563

25. IMP:diphosphate phospho-D-ribosyltransferase, EC 2.4.2.8
   PRPP + HYXN → PPi + H+ + IMP  (cytosol)
   Genes: 1590_._231_._peg_._1731

26. XMP:pyrophosphate phosphoribosyltransferase, EC 2.4.2.22, 2.4.2.8
   PRPP + XAN → PPi + H+ + XMP  (cytosol)
   Genes: 1590_._231_._peg_._1731 or 1590_._231_._peg_._747

27. Adenine aminohydrolase, EC 3.5.4.2
   H2O + H+ + Adenine → NH3 + HYXN  (cytosol)
   Genes: 1590_._231_._peg_._2008

28. AMP:diphosphate phospho-D-ribosyltransferase, EC 2.4.2.7, 2.4.2.8
   PRPP + Adenine → PPi + AMP + H+  (cytosol)
   Genes: 1590_._231_._peg_._1649 or 1590_._231_._peg_._2845

29. 5-phosphoribosylamine:diphosphate phospho-alpha-D-ribosyltransferase (glutamate-amidating), EC 2.4.2.14
   H2O + L-Glutamine + PRPP → PPi + L-Glutamate + H+ + 5-Phosphoribosylamine  (cytosol)
   Genes: 1590_._231_._peg_._459 or 1590_._231_._peg_._540

30. 5-Phospho-D-ribosylamine:glycine ligase (ADP-forming), EC 6.3.4.13
   ATP + Glycine + 5-Phosphoribosylamine → ADP + Phosphate + H+ + GAR  (cytosol)
   Genes: 1590_._231_._peg_._463

31. ATP:GDP phosphotransferase, EC 2.7.4.6
   ATP + GDP ⇌ ADP + GTP  (cytosol)
   Genes: 1590_._231_._peg_._1607

32. 1-(5-Phosphoribosyl)-5-amino-4-carboxyimidazole:L-aspartate ligase (ADP-forming), EC 6.3.2.6
   ATP + L-Aspartate + 5'-Phosphoribosyl-4-carboxy-5-aminoimidazole → ADP + Phosphate + H+ + SAICAR  (cytosol)
   Genes: 1590_._231_._peg_._455 or 1590_._231_._peg_._460

33. ATP:IDP phosphotransferase, EC 2.7.4.6
   ATP + IDP ⇌ ADP + ITP  (cytosol)
   Genes: 1590_._231_._peg_._1607

34. ADPribose ribophosphohydrolase, EC 3.6.1.-, 3.6.1.13, 3.6.1.21
   H2O + ADPribose → AMP + 2 H+ + ribose-5-phosphate  (cytosol)
   Genes: 1590_._231_._peg_._1523

35. ATP:deoxyadenosine 5'-phosphotransferase, EC 2.7.1.76
   ATP + Deoxyadenosine ⇌ ADP + H+ + dAMP  (cytosol)
   Genes: (1590_._231_._peg_._2374 or 1590_._231_._peg_._2812) and (1590_._231_._peg_._2374 or 1590_._231_._peg_._2812)

36. ATP:dAMP phosphotransferase, EC 2.7.4.11, 2.7.4.3
   ATP + H+ + dAMP ⇌ ADP + dADP  (cytosol)
   Genes: 1590_._231_._peg_._1450

37. ATP:dADP phosphotransferase, EC 2.7.4.6
   ATP + dADP ⇌ ADP + dATP  (cytosol)
   Genes: 1590_._231_._peg_._1607

38. 2'-Deoxyadenosine 5'-diphosphate:oxidized-thioredoxin 2'-oxidoreductase, EC 1.17.4.1
   ADP + trdrd → H2O + dADP + trdox  (cytosol)
   Genes: 1590_._231_._peg_._1277 and 1590_._231_._peg_._1278 and 1590_._231_._peg_._498

39. ATP:GTP 3'-diphosphotransferase, EC 2.7.6.5
   ATP + GTP ⇌ AMP + 2 H+ + Guanosine 5'-triphosphate,3'-diphosphate  (cytosol)
   Genes: 1590_._231_._peg_._833 or (1590_._231_._peg_._1356 or 1590_._231_._peg_._1490)

40. 2',3'-Cyclic AMP 3'-nucleotidohydrolase, EC 3.1.4.16
   H2O + 2',3'-Cyclic AMP → H+ + 3'-AMP  (cytosol)
   Genes: 1590_._231_._peg_._3087

41. 2',3'-Cyclic GMP 3'-nucleotidohydrolase, EC 3.1.4.16
   H2O + 2',3'-Cyclic GMP → H+ + Gp  (cytosol)
   Genes: 1590_._231_._peg_._3087

42. ATP:adenosine 5'-phosphotransferase, EC 2.7.1.20, 2.7.1.74
   ATP + Adenosine ⇌ ADP + AMP + H+  (cytosol)
   Genes: 1590_._231_._peg_._1222

43. 2'-Deoxyguanosine 5'-diphosphate:oxidized-thioredoxin 2'-oxidoreductase, EC 1.17.4.1
   GDP + trdrd → H2O + dGDP + trdox  (cytosol)
   Genes: 1590_._231_._peg_._1277 and 1590_._231_._peg_._1278 and 1590_._231_._peg_._498

44. 5-Hydroxyisourate amidohydrolase, EC 3.5.2.17
   H2O + 5-Hydroxyisourate → H+ + 5-Hydroxy-2-oxo-4-ureido-2,5-dihydro-1H-imidazole-5-carboxylate  (cytosol)
   Genes: 1590_._231_._peg_._475

45. rxn04457
   5-Hydroxy-2-oxo-4-ureido-2,5-dihydro-1H-imidazole-5-carboxylate → CO2 + (R)-Allantoin  (cytosol)

46. 2'-Deoxyadenosine 5'-triphosphate:oxydized-thioredoxin 2'-oxidoreductase, EC 1.17.4.2
   ATP + trdrd → H2O + dATP + trdox  (cytosol)
   Genes: 1590_._231_._peg_._441

Genes: 1590_._231_._peg_._1731, 1590_._231_._peg_._1822, 1590_._231_._peg_._2283, 1590_._231_._peg_._2662, 1590_._231_._peg_._2779, 1590_._231_._peg_._833, 1590_._231_._peg_._2664, 1590_._231_._peg_._1450, 1590_._231_._peg_._2008, 1590_._231_._peg_._441, 1590_._231_._peg_._2374, 1590_._231_._peg_._2812, 1590_._231_._peg_._2082, 1590_._231_._peg_._1649, 1590_._231_._peg_._2845, 1590_._231_._peg_._459, 1590_._231_._peg_._540, 1590_._231_._peg_._1607, 1590_._231_._peg_._2663, 1590_._231_._peg_._1563, 1590_._231_._peg_._455, 1590_._231_._peg_._460, 1590_._231_._peg_._747, 1590_._231_._peg_._462, 1590_._231_._peg_._1523, 1590_._231_._peg_._463, 1590_._231_._peg_._1277, 1590_._231_._peg_._1278, 1590_._231_._peg_._498, 1590_._231_._peg_._1356, 1590_._231_._peg_._1490, 1590_._231_._peg_._3087, 1590_._231_._peg_._2599, 1590_._231_._peg_._456, 1590_._231_._peg_._457, 1590_._231_._peg_._458, 1590_._231_._peg_._1222, 1590_._231_._peg_._475, 1590_._231_._peg_._461